One subsystem of filtered-Reactions.tbl (DriesClose/Validation-PaRMMoSaHN), a genome-scale metabolic model of an organism or community that the file does not name: 4 reactions and 2 genes.

1. 3alpha-Hydroxy-5beta-cholanate:NAD+ oxidoreductase, EC 1.1.1.52
   NAD + Lithocholate ⇌ H+ + NADH + 3-Oxo-5beta-cholanate  (cytosol)
   Genes: KMAKEL_15475 or KMAKEL_20910
   KEGG R04139; MetaNetX MNXR108682

2. lithocholate dehydrogenase, EC 1.1.1.392
   NADP + Lithocholate ⇌ H+ + NADPH + 3-Oxo-5beta-cholanate  (cytosol)
   Genes: KMAKEL_15475 or KMAKEL_20910

3. 3alpha-hydroxycholanate dehydrogenase (NADP+) utilizing DCA, EC 1.1.1.392
   NADP + Deoxycholate ⇌ H+ + NADPH + (5beta,12alpha)-12-hydroxy-3-oxocholan-24-oate  (cytosol)
   Genes: KMAKEL_15475 or KMAKEL_20910

4. 3alpha-hydroxycholanate dehydrogenase (NAD+) utilizing DCA
   NAD + Deoxycholate ⇌ H+ + NADH + (5beta,12alpha)-12-hydroxy-3-oxocholan-24-oate  (cytosol)
   Genes: KMAKEL_15475 or KMAKEL_20910

Subsystem: ISOBILE-BIOSYN